Organism: Bos taurus
Category: Metabolic
Propagated by homology from PW038227

## Description
A triglyceride (TG, triacylglycerol, TAG, or triacylglyceride) is an ester derived from glycerol and three fatty acids. Triglycerides are the main constituents of body fat in humans and other animals, as well as vegetable fat. They are also present in the blood to enable the bidirectional transference of adipose fat and blood glucose from the liver, and are a major component of human skin oils. (Wikipedia) De novo biosynthesis of triglycerides is also known as the phosphatidic acid pathway, and it is mainly associated with the liver and adipose tissue. All membrane-localized enzymes are coloured dark green in the image. First, dihydroxyacetone phosphate (or glycerone phosphate) from glycolysis is used by the cytosolic enzyme glycerol-3-phosphate dehydrogenase [NAD(+)] to synthesize sn-glycerol 3-phosphate. Second, the mitochondrial outer membrane enzyme glycerol-3-phosphate acyltransferase esterifies an acyl-group to the sn-1 position of sn-glycerol 3-phosphate to form 1-acyl-sn-glycerol 3-phosphate (lysophosphatidic acid or LPA). The next three steps are localized to the endoplasmic reticulum membrane. The enzyme 1-acyl-sn-glycerol-3-phosphate acyltransferase converts LPA into phosphatidic acid (1,2-diacyl-sn-glycerol 3-phosphate) by esterifying an acyl-group to the sn-2 position of the glycerol backbone. Next, magnesium-dependent phosphatidate phosphatase catalyzes the conversion of phosphatidic acid into diacylglycerol. Last, the enzyme diacylglycerol O-acyltransferase synthesizes triacylglycerol from diacylglycerol and a fatty acyl-CoA.

## Proteins
Glycerol-3-phosphate dehydrogenase [NAD(+)], cytoplasmic (GPD1, Q5EA88)

## Metabolites
Anteisoheneicosanoyl-CoA; Coenzyme A; DG(8:0/21:0/0:0); Dihydroxyacetone phosphate; Glycerol 3-phosphate; Heneicosanoyl-CoA; Hydrogen Ion; LysoPA(8:0/0:0); NAD; NADH; Octanoyl-CoA; PA(8:0/21:0); Phosphate; TG(8:0/21:0/a-21:0); Water

## Reactions among these elements
1. Dihydroxyacetone phosphate + NADH => Glycerol 3-phosphate + NAD; catalysed by Glycerol-3-phosphate dehydrogenase [NAD(+)], cytoplasmic (GPD1)
2. Octanoyl-CoA + Glycerol 3-phosphate => Coenzyme A + LysoPA(8:0/0:0); catalysed by Glycerol-3-phosphate acyltransferase (GNPAT)
3. LysoPA(8:0/0:0) + Heneicosanoyl-CoA => Coenzyme A + PA(8:0/21:0); catalysed by 1-Acyl-sn-glycerol-3-phosphate acyltransferase
4. PA(8:0/21:0) + Water => DG(8:0/21:0/0:0) + Phosphate; catalysed by Phosphatidate phosphatase
5. DG(8:0/21:0/0:0) + Anteisoheneicosanoyl-CoA => TG(8:0/21:0/a-21:0) + Coenzyme A; catalysed by Diacylglycerol O-acyltransferase

Pathway: De Novo Triacylglycerol Biosynthesis TG(8:0/21:0/a-21:0) (PW163744)